AGORA2 Salmonella enterica subsp enterica serovar Agona str 68 U 05: Nitrogen metabolism
Organism: Salmonella enterica subsp enterica serovar Agona str 68 U 05
4 reactions and 4 genes.

1. NADH:hydroxylamine oxidoreductase
   H2O + NAD+ + Ammonium <=> 2 H+ + Hydroxylamine + NADH  (cytosol)
   Genes: WP_000458785.1 or SA68_RS11945

2. nitric oxide dioxygenase, EC 1.14.12.17
   NADH + 2 Nitric oxide + 2 O2 => H+ + NAD+ + 2 Nitrate  (cytosol)
   Genes: 1265620.3.1716_88.peg
   MetaNetX MNXR3849

3. nitric oxide dioxygenase, EC 1.14.12.17
   NADPH + 2 Nitric oxide + 2 O2 => H+ + NADP+ + 2 Nitrate  (cytosol)
   Genes: 1265620.3.1716_88.peg
   MetaNetX MNXR3850

4. Ureidoglycolate hydrolase, EC 3.5.3.19
   H2O + 2 H+ + (-)-Ureidoglycolate => CO2 + glyoxylate + 2 Ammonium  (cytosol)
   Genes: SA68_RS10785
   MetaNetX MNXR84388